One subsystem of Path2Models BMID000000140453, a genome-scale metabolic model of Methanosarcina mazei (strain ATCC BAA-159 / DSM 3647 / Goe1 / Go1 / JCM 11833 / OCM 88): 3 reactions and 8 genes.
The model assigns no subsystems; reactions are grouped by the KEGG pathway of their KEGG reaction, so a group may be only a fragment of its pathway. Arrows are two-way because the pipeline did not curate directions.

- CoA + acetoacetyl-CoA(4-) <-> 2 acetyl-CoA(4-) in the intracellular. Acetyl-CoA:acetyl-CoA C-acetyltransferase (EC 2.3.1.16, 2.3.1.9), encoded by MM_RS04545.
- CoA + 3-oxopimeloyl-CoA(5-) <-> acetyl-CoA(4-) + glutaryl-CoA(5-) in the intracellular. R05586 (EC 2.3.1.-), encoded by MM_RS05980 or MM_RS10040 or MM_RS15640 or MM_RS17190.
- H(+) + 2-(carboxylatomethyl)-5-oxo-2,5-dihydro-2-furoate(2-) <-> CO(2) + 5-oxo-4,5-dihydro-2-furylacetate in the intracellular. 4-Carboxymuconolactone carboxy-lyase (EC 4.1.1.44), encoded by MM_RS00765 or MetaCyc_GCK2_149_MONOMER or MetaCyc_GCK2_942_MONOMER.

Genes: MM_RS04545, MM_RS00765, MetaCyc_GCK2_149_MONOMER, MetaCyc_GCK2_942_MONOMER, MM_RS05980, MM_RS10040, MM_RS15640, MM_RS17190

Subsystem: Benzoate degradation